Cardiolipin Biosynthesis CL(16:0/16:1(9Z)/18:0/20:4(5Z,8Z,11Z,14Z)) (SMP0098334, PW099357)

Organism: Drosophila melanogaster
Category: Metabolite Pathway / Metabolic

Reactions:
1. NADH + Dihydroxyacetone phosphate + Hydrogen Ion => NAD + Glycerol 3-phosphate; catalyst: Glycerol-3-phosphate dehydrogenase [NAD(+)], cytoplasmic (Gpdh)
2. Palmityl-CoA + Glycerol 3-phosphate => Coenzyme A + LPA(16:0/0:0); catalyst: BcDNA.GH07066 (mino)
3. LPA(16:0/0:0) + Palmitoleyl-CoA => Coenzyme A + PA(16:0/16:1(9Z)); catalyst: 1-acyl-sn-glycerol-3-phosphate acyltransferase (Agpat1)
4. Transport: PA(16:0/16:1(9Z)) [Mitochondrial Outer Membrane] => PA(16:0/16:1(9Z)) [Mitochondrial Inner Membrane]
5. Cytidine triphosphate + PA(16:0/16:1(9Z)) => CDP-DG(16:0/16:1(9Z)) + Pyrophosphate; catalyst: Phosphatidate cytidylyltransferase (CdsA-RA); EC 2.7.7.41
6. CDP-DG(16:0/16:1(9Z)) + Glycerol 3-phosphate => PGP(16:0/16:1(9Z)) + Cytidine monophosphate; catalyst: CDP-diacylglycerol--glycerol-3-phosphate 3-phosphatidyltransferase (PL D); EC 2.7.8.5
7. PGP(16:0/16:1(9Z)) + Water => PG(16:0/16:1(9Z)) + Phosphate; catalyst: Phosphatidylglycerophosphatase and protein-tyrosine phosphatase 1 (PTPMT1)
8. PG(16:0/16:1(9Z)) + CDP-DG(18:0/20:4(5Z,8Z,11Z,14Z)) => Cytidine monophosphate + CL(16:0/16:1(9Z)/18:0/20:4(5Z,8Z,11Z,14Z)); catalyst: Probable cardiolipin synthase (CMP-forming) (CLS)

Linked pathways:
Glycolysis via Dihydroxyacetone phosphate

Proteins:
Phosphatidate cytidylyltransferase (CdsA-RA, B6IDT4); BcDNA.GH07066 (mino, Q9Y137); 1-acyl-sn-glycerol-3-phosphate acyltransferase (Agpat1, Q9VYJ4); Glycerol-3-phosphate dehydrogenase [NAD(+)], cytoplasmic (Gpdh, Q9VML0); CDP-diacylglycerol--glycerol-3-phosphate 3-phosphatidyltransferase (PL D, Q9VE36); Phosphatidylglycerophosphatase and protein-tyrosine phosphatase 1 (PTPMT1, Q9VCI6); Probable cardiolipin synthase (CMP-forming) (CLS, Q9VBN4)

Metabolites:
CDP-DG(16:0/16:1(9Z)); CDP-DG(18:0/20:4(5Z,8Z,11Z,14Z)); CL(16:0/16:1(9Z)/18:0/20:4(5Z,8Z,11Z,14Z)); Coenzyme A; Cytidine monophosphate; Cytidine triphosphate; Dihydroxyacetone phosphate; Glycerol 3-phosphate; Hydrogen Ion; LPA(16:0/0:0); NAD; NADH; PA(16:0/16:1(9Z)); PG(16:0/16:1(9Z)); PGP(16:0/16:1(9Z)); Palmitoleyl-CoA; Palmityl-CoA; Phosphate; Pyrophosphate; Water

Description:
Cardiolipin (CL) is an important component of the inner mitochondrial membrane where it constitutes about 20% of the total lipid composition. It is essential for the optimal function of numerous enzymes that are involved in mitochondrial energy metabolism (Wikipedia). Cardiolipin biosynthesis occurs mainly in the mitochondria, but there also exists an alternative synthesis route for CDP-diacylglycerol that takes place in the endoplasmic reticulum. This second route may supplement this pathway. All membrane-localized enzymes are coloured dark green in the image. First, dihydroxyacetone phosphate (or glycerone phosphate) from glycolysis is used by the cytosolic enzyme glycerol-3-phosphate dehydrogenase [NAD(+)] to synthesize sn-glycerol 3-phosphate. Second, the mitochondrial outer membrane enzyme glycerol-3-phosphate acyltransferase esterifies an acyl-group to the sn-1 position of sn-glycerol 3-phosphate to form 1-acyl-sn-glycerol 3-phosphate (lysophosphatidic acid or LPA). Third, the enzyme 1-acyl-sn-glycerol-3-phosphate acyltransferase converts LPA into phosphatidic acid (PA or 1,2-diacyl-sn-glycerol 3-phosphate) by esterifying an acyl-group to the sn-2 position of the glycerol backbone. PA is then transferred to the inner mitochondrial membrane to continue cardiolipin synthesis. Fourth, magnesium-dependent phosphatidate cytidylyltransferase catalyzes the conversion of PA into CDP-diacylglycerol. Fifth, CDP-diacylglycerol--glycerol-3-phosphate 3-phosphatidyltransferase synthesizes phosphatidylglycerophosphate (PGP). Sixth, phosphatidylglycerophosphatase and protein-tyrosine phosphatase dephosphorylates PGP to form phosphatidylglycerol (PG). Last, cardiolipin synthase catalyzes the synthesis of cardiolipin by transferring a phosphatidyl group from a second CDP-diacylglycerol to PG. It requires a divalent metal cation cofactor.

References:
PMID 21676256, PMID 22409430, PMID 21985965, PMID 10731132, PMID 12537568, PMID 12537572